EMBL GEMs Lactobacillus delbrueckii subsp bulgaricus ATCC 11842 JCM 1002: Exchange and demand reactions
Organism: Lactobacillus delbrueckii subsp bulgaricus ATCC 11842 JCM 1002
118 reactions.

Boundary reactions, extracellular space, both ways: (S)-Propane-1,2-diol; D-Glucose; H2O; Meso-2,6-Diaminoheptanedioate; H+; 2-Phosphoglycolate; L-Leucine; L-alanine-D-glutamate-meso-2,6-diaminoheptanedioate; 4-Aminobenzoate; 4-Hydroxybenzaldehyde; 4-Hydroxybenzoate; L-Alanine; Chloride; L-alanine-D-glutamate-meso-2,6-diaminoheptanedioate-D-alanine; L-Arabinose; L Arabinitol; Acetoacetate; Acetaldehyde; Choline; Phosphate; Riboflavin; Adenosine; Ammonium; 2-Oxoglutarate; L-Malate; L-Cysteine; D-Alanine; L-Glutamine; Glycine; L-Serine; L-Arginine; Cys-Gly; N-Acetyl-D-glucosamine(anhydrous)N-Acetylmuramic acid; Fe3+; Ornithine; Potassium; L-Proline; Beta-Alanine; Butyrate (n-C4:0); Benzaldehyde; Benzoate; Calcium; Chorismate; Magnesium; Mn2+; Co2+; Zinc; CO2; Coenzyme A; L-Carnitine; Cu2+; Cu+; O2; L-Glutamate; Deoxycytidine; Dimethyl sulfide; Dimethyl sulfoxide; Deoxyribose; D-Serine; Ethanolamine; Fe2+; Enterochelin; Fe-enterobactin; D-Fructose; D-Galactose; D-Glucosamine; D-Glyceraldehyde; Glycine betaine; Glycerol; Guanine; Hydrogen sulfide; L-Histidine; Hypoxanthine; L-Isoleucine; Lactose; L-Lactate; Two linked disacharide pentapeptide murein units (uncrosslinked, middle of chain); Two disacharide linked murein units, pentapeptide crosslinked tetrapeptide (A2pm->D-ala) (middle of chain); Three disacharide linked murein units (pentapeptide crosslinked tetrapeptide (A2pm->D-ala) tetrapeptide corsslinked tetrapeptide (A2pm->D-ala)) (middle of chain); Two disacharide linked murein units, tetrapeptide corsslinked tetrapeptide (A2pm->D-ala) (middle of chain); Three disacharide linked murein units (tetrapeptide crosslinked tetrapeptide (A2pm->D-ala) & tetrapeptide corsslinked tetrapeptide (A2pm->D-ala)) (middle of chain); Two linked disacharide pentapeptide and tetrapeptide murein units (uncrosslinked, middle of chain); Two linked disacharide tetrapeptide murein units (uncrosslinked, middle of chain); Two linked disacharide tetrapeptide and tripeptide murein units (uncrosslinked, middle of chain); Two linked disacharide pentapeptide and tripeptide murein units (uncrosslinked, middle of chain); Melibiose; L-Methionine; L Methionine S oxide; L methionine R oxide; Undecaprenyl diphosphate; Methanesulfonate; NMN; Nitrite; Phthiocerol dimycocerosate A (Mtb); (R)-Pantothenate; Putrescine; Pyruvate; Sulfate; Urate; L-Tryptophan; L-Tyrosine; L-Valine; Raffinose; Spermidine; Urea; D-Ribose; Salmochelin-S4-Fe-III; Salmochelin-S4; Sulfur; Sucrose; Thiamin; Thymine; Undecaprenyl phosphate; Uracil; Xanthine.

Boundary reactions, cytosol, leaves the system: 5'-deoxyribose; 4-hydroxy-5-methyl-3(2H)-furanone; Lipoate (protein bound).